One subsystem of GCA_040096145.1 (dienerlab/2026_strain_course), a genome-scale metabolic model of an organism or community that the file does not name: 3 reactions and 2 genes.

1. S-Adenosyl-L-methionine:uroporphyrin-III C-methyltransferase, EC 2.1.1.107
   2 S-Adenosyl-L-methionine + UroporphyrinogenIII <-> H+ + 2 S-Adenosyl-homocysteine + Precorrin 2  (cytosol)
   Genes: JBBMFH010000003_1_75 or JBBMFH010000031_1_20
   KEGG R03194; MetaNetX MNXR105137

2. S-adenosyl-L-methionine:uroporphyrinogen-III C-methyltransferase, EC 2.1.1.107
   S-Adenosyl-L-methionine + UroporphyrinogenIII <-> H+ + S-Adenosyl-homocysteine + Precorrin 1  (cytosol)
   Genes: JBBMFH010000003_1_75 or JBBMFH010000031_1_20
   KEGG R07237; MetaNetX MNXR110922

3. S-adenosyl-L-methionine:precorrin-1 C-methyltransferase, EC 2.1.1.107
   S-Adenosyl-L-methionine + Precorrin 1 <-> S-Adenosyl-homocysteine + Precorrin 2  (cytosol)
   Genes: JBBMFH010000003_1_75 or JBBMFH010000031_1_20
   KEGG R07238; MetaNetX MNXR110923

Subsystem: cob(II)yrinate a,c-diamide biosynthesis II (late cobalt incorporation)